One subsystem of GCA_000018045.1 (dienerlab/2026_strain_course), a genome-scale metabolic model of an organism or community that the file does not name: 7 reactions and 12 genes.

- Propionate + Lactoyl-CoA ⇌ H+ + L-Lactate + Propionyl-CoA in the cytosol. lactoyl-CoA:propanoate CoA-transferase (EC 2.8.3.1), encoded by (CP000822_1_459 and CP000822_1_460) or CP000822_1_3961. KEGG R01449; MetaNetX MNXR106999.
- Acetyl-CoA + Propionate ⇌ Acetate + Propionyl-CoA in the cytosol. Acetyl-CoA:propanoate CoA-transferase (EC 2.8.3.1), encoded by (CP000822_1_459 and CP000822_1_460) or CP000822_1_3961. KEGG R00928; MetaNetX MNXR106755.
- Acetate + Lactoyl-CoA ⇌ H+ + L-Lactate + Acetyl-CoA in the cytosol. rxn03798 (EC 2.8.3.1), encoded by (CP000822_1_459 and CP000822_1_460) or CP000822_1_3961. KEGG R05508; MetaNetX MNXR109644.
- NAD + CoA + Propanal ⇌ H+ + NADH + Propionyl-CoA in the cytosol. propanal:NAD+ oxidoreductase (CoA-acylating) (EC 1.2.1.87), encoded by CP000822_1_655. KEGG R09097; MetaNetX MNXR101664.
- NADP + 1,2-Propanediol ⇌ H+ + NADPH + L-Lactaldehyde in the cytosol. Propane-1,2-diol:NADP+ oxidoreductase (EC 1.1.1.55), encoded by CP000822_1_2945 or CP000822_1_3637. KEGG R02259, R02577; MetaNetX MNXR107414.
- NADP + (2S)-propane-1,2-diol ⇌ H+ + NADPH + L-Lactaldehyde in the cytosol. Propane-1,2-diol:NAD+ 1-oxidoreductase (EC 1.1.1.21), encoded by CP000822_1_2279 or CP000822_1_2480 or CP000822_1_2945 or CP000822_1_336 or CP000822_1_3637 or CP000822_1_3654 or CP000822_1_3663 or CP000822_1_3664.
- NADP + 1,2-Propanediol ⇌ H+ + NADPH + Lactaldehyde in the cytosol. Propane-1,2-diol:NAD+ 1-oxidoreductase (EC 1.1.1.21), encoded by CP000822_1_2279 or CP000822_1_2480 or CP000822_1_2945 or CP000822_1_336 or CP000822_1_3637 or CP000822_1_3654 or CP000822_1_3663 or CP000822_1_3664. KEGG R02259, R02577; MetaNetX MNXR107414.

Subsystem: 1,2-propanediol biosynthesis from lactate (engineered)